iPau21_Payne2021 (morganskim2/GEMCM_2026): Citrate cycle (TCA cycle)
Organism: Pseudomonas aeruginosa UCBPP-PA14
15 reactions and 26 genes.

reaction | equation | compartment | EC | gene rule | PMID
rJB00270: succinate dehydrogenase | FADH2 + Ubiquinone-9 → Ubiquinol-9 + FAD | default | - | sdhA [PA14_44030] and sdhB [PA14_44020] and sdhC [PA14_44060] and sdhD [PA14_44050] | -
rxn00154: Pyruvate dehydrogenase | NAD + CoA + Pyruvate → NADH + CO2 + Acetyl-CoA | default | 1.2.4.1, 1.8.1.4, 2.3.1.12 | aceA [PA14_66290] and aceF [PA14_66310] and lpd3 [PA14_63850] and PA14_19900 and pdhB [PA14_19910] | -
rxn09953: Acetoin dehydrogenase | NAD + CoA + ACTN ⇌ NADH + Acetyl-CoA + H+ + Acetaldehyde | default | 2.3.1.190 | acoA [PA14_10260] and acoB [PA14_10250] and acoC [PA14_10240] | -
rxn01241: Pyruvate dehydrogenase (dihydrolipoamide dehydrogenase) reversible | NAD + Dihydrolipoamide ⇌ NADH + H+ + Lipoamide | default | 1.8.1.4 | lpdG [PA14_43970] | -
rxn00799: Fumarase | L-Malate ⇌ H2O + Fumarate | default | 4.2.1.2 | fumC2 [PA14_53220] or fumC1 [PA14_58030] or fumA [PA14_56300] | -
rxn08527: fumarate reductase | Fumarate + Menaquinol 8 → Succinate + Menaquinone 8 | default | 1.3.99.1 | sdhC [PA14_44060] and sdhD [PA14_44050] and sdhA [PA14_44030] and sdhB [PA14_44020] | - Closed in the default model.
rxn00974: Aconitase (half-reaction A, Citrate hydro-lyase) | Citrate ⇌ H2O + cis-Aconitate | default | 4.2.1.3 | acnB [PA14_41470] or acnA [PA14_44290] or PA14_53970 | -
rxn01388: Aconitase (half-reaction B, Isocitrate hydro-lyase) | Isocitrate ⇌ H2O + cis-Aconitate | default | 4.2.1.3 | acnB [PA14_41470] or acnA [PA14_44290] or PA14_53970 | -
rxn00973: Aconitase | Citrate ⇌ Isocitrate | default | 4.2.1.3 | acnB [PA14_41470] or acnA [PA14_44290] | -
rxn01387: Isocitrate:NADP+ oxidoreductase (decarboxylating) | NADP + Isocitrate ⇌ NADPH + H+ + Oxalosuccinate | default | 1.1.1.42 | idh [PA14_30180] or icd [PA14_30190] | -
rxn00199: Oxalosuccinate:NADP+ oxidoreductase (decarboxylating) | H+ + Oxalosuccinate ⇌ CO2 + 2-Oxoglutarate | default | 1.1.1.42 | idh [PA14_30180] or icd [PA14_30190] | -
rxn08094: 2-Oxogluterate dehydrogenase | NAD + CoA + 2-Oxoglutarate → NADH + CO2 + Succinyl-CoA | default | 1.2.4.2, 1.8.1.4, 2.3.1.61 | lpd3 [PA14_63850] and sucA [PA14_44010] and sucB [PA14_44000] | -
rxn08900: Malate dehydrogenase (ubiquinone 8 as acceptor) | L-Malate + Ubiquinone-8 → Oxaloacetate + Ubiquinol-8 | default | 1.1.5.4, 1.1.99.16 | mqoA [PA14_19470] or mqoB [PA14_61400] | -
rxn36761: Malate dehydrogenase (ubiquinone-9 as acceptor) | L-Malate + Ubiquinone-9 → Ubiquinol-9 + Oxaloacetate | default | 1.1.5.4 | mqoA [PA14_19470] or mqoB [PA14_61400] | -
rxn00250: Pyruvate carboxylase | ATP + Pyruvate + H2CO3 → ADP + Phosphate + Oxaloacetate + H+ | default | 6.4.1.1 | pyc [PA14_46320] | -

Genes: idh, icd, sdhA, sdhB, sdhC, sdhD, lpd3, sucA, sucB, aceA, aceF, PA14_19900, pdhB, lpdG, acoA, acoB, acoC, fumC2, fumC1, fumA, acnB, acnA, PA14_53970, mqoA, mqoB, pyc